Path2Models BMID000000141996: D-Alanine metabolism
Organism: Shewanella baltica (strain OS223)
2 reactions and 6 genes.
The model assigns no subsystems; reactions are grouped by the KEGG pathway of their KEGG reaction, so a group may be only a fragment of its pathway. Arrows are two-way because the pipeline did not curate directions.

reaction | equation | compartment | EC | gene rule | PMID
D-alanine:D-alanine ligase (ADP-forming) | H(+) + D-alanyl-D-alanine + ADP + phosphate <=> 2 D-alanine zwitterion + ATP | intracellular | 6.3.2.4 | Sbal223_2294 or MetaCyc_GJ6Y_2384_MONOMER | -
alanine racemase | D-alanine zwitterion <=> L-alanine zwitterion | intracellular | 5.1.1.1 | Sbal223_0738 or MetaCyc_GJ6Y_756_MONOMER or MetaCyc_GJ6Y_2079_MONOMER or MetaCyc_GJ6Y_3280_MONOMER | -